Cardiolipin Biosynthesis CL(16:1(9Z)/22:5(4Z,7Z,10Z,13Z,16Z)/18:1(11Z)/22:5(7Z,10Z,13Z,16Z,19Z)) (SMP0027814, PW028691)

Organism: Homo sapiens
Category: Metabolite Pathway / Metabolic

Steps:
1. NADH + Dihydroxyacetone phosphate + Hydrogen Ion => NAD + Glycerol 3-phosphate; catalyst: Glycerol-3-phosphate dehydrogenase [NAD(+)], cytoplasmic (GPD1)
2. Palmitoleyl-CoA + Glycerol 3-phosphate => Coenzyme A + LPA(16:1(9Z)/0:0); catalyst: Glycerol-3-phosphate acyltransferase 1, mitochondrial (GPAM)
3. Osbondoyl-CoA + LPA(16:1(9Z)/0:0) => PA(16:1(9Z)/22:5(4Z,7Z,10Z,13Z,16Z)) + Coenzyme A; catalyst: 1-acyl-sn-glycerol-3-phosphate acyltransferase epsilon (AGPAT5)
4. PA(16:1(9Z)/22:5(4Z,7Z,10Z,13Z,16Z)) + Cytidine triphosphate => Pyrophosphate + CDP-DG(16:1(9Z)/22:5(4Z,7Z,10Z,13Z,16Z)); catalyst: Phosphatidate cytidylyltransferase 2 (CDS2); EC 2.7.7.41
5. Glycerol 3-phosphate + CDP-DG(16:1(9Z)/22:5(4Z,7Z,10Z,13Z,16Z)) => Cytidine monophosphate + PGP(16:1(9Z)/22:5(4Z,7Z,10Z,13Z,16Z)); catalyst: CDP-diacylglycerol--glycerol-3-phosphate 3-phosphatidyltransferase, mitochondrial (PGS1); EC 2.7.8.5
6. PGP(16:1(9Z)/22:5(4Z,7Z,10Z,13Z,16Z)) + Water => PG(16:1(9Z)/22:5(4Z,7Z,10Z,13Z,16Z)) + Phosphate; catalyst: Phosphatidylglycerophosphatase and protein-tyrosine phosphatase 1 (PTPMT1)
7. CDP-DG(18:1(11Z)/22:5(7Z,10Z,13Z,16Z,19Z)) + PG(16:1(9Z)/22:5(4Z,7Z,10Z,13Z,16Z)) => Cytidine monophosphate + CL(16:1(9Z)/22:5(4Z,7Z,10Z,13Z,16Z)/18:1(11Z)/22:5(7Z,10Z,13Z,16Z,19Z)); catalyst: Cardiolipin synthase (CRLS1)

Linked pathways:
Glycolysis via Dihydroxyacetone phosphate

Proteins:
Phosphatidate cytidylyltransferase 2 (CDS2, O95674); Cardiolipin synthase (CRLS1, Q9UJA2); CDP-diacylglycerol--glycerol-3-phosphate 3-phosphatidyltransferase, mitochondrial (PGS1, Q32NB8); Glycerol-3-phosphate acyltransferase 1, mitochondrial (GPAM, Q9HCL2); Glycerol-3-phosphate dehydrogenase [NAD(+)], cytoplasmic (GPD1, P21695); Phosphatidylglycerophosphatase and protein-tyrosine phosphatase 1 (PTPMT1, Q8WUK0); 1-acyl-sn-glycerol-3-phosphate acyltransferase epsilon (AGPAT5, Q9NUQ2)

Metabolites:
CDP-DG(16:1(9Z)/22:5(4Z,7Z,10Z,13Z,16Z)); CDP-DG(18:1(11Z)/22:5(7Z,10Z,13Z,16Z,19Z)); CL(16:1(9Z)/22:5(4Z,7Z,10Z,13Z,16Z)/18:1(11Z)/22:5(7Z,10Z,13Z,16Z,19Z)); Coenzyme A; Cytidine monophosphate; Cytidine triphosphate; Dihydroxyacetone phosphate; Glycerol 3-phosphate; Hydrogen Ion; LPA(16:1(9Z)/0:0); NAD; NADH; Osbondoyl-CoA; PA(16:1(9Z)/22:5(4Z,7Z,10Z,13Z,16Z)); PG(16:1(9Z)/22:5(4Z,7Z,10Z,13Z,16Z)); PGP(16:1(9Z)/22:5(4Z,7Z,10Z,13Z,16Z)); Palmitoleyl-CoA; Phosphate; Pyrophosphate; Water

Description:
Cardiolipin (CL) is an important component of the inner mitochondrial membrane where it constitutes about 20% of the total lipid composition. It is essential for the optimal function of numerous enzymes that are involved in mitochondrial energy metabolism. (Wikipedia) Cardiolipin biosynthesis occurs mainly in the mitochondria, but there also exists an alternative synthesis route for CDP-diacylglycerol that takes place in the endoplasmic reticulum. This second route may supplement this pathway. All membrane-localized enzymes are coloured dark green in the image. First, dihydroxyacetone phosphate (or glycerone phosphate) from glycolysis is used by the cytosolic enzyme glycerol-3-phosphate dehydrogenase [NAD(+)] to synthesize sn-glycerol 3-phosphate. Second, the mitochondrial outer membrane enzyme glycerol-3-phosphate acyltransferase esterifies an acyl-group to the sn-1 position of sn-glycerol 3-phosphate to form 1-acyl-sn-glycerol 3-phosphate (lysophosphatidic acid or LPA). Third, the enzyme 1-acyl-sn-glycerol-3-phosphate acyltransferase converts LPA into phosphatidic acid (PA or 1,2-diacyl-sn-glycerol 3-phosphate) by esterifying an acyl-group to the sn-2 position of the glycerol backbone. PA is then transferred to the inner mitochondrial membrane to continue cardiolipin synthesis. Fourth, magnesium-dependent phosphatidate cytidylyltransferase catalyzes the conversion of PA into CDP-diacylglycerol. Fifth, CDP-diacylglycerol--glycerol-3-phosphate 3-phosphatidyltransferase synthesizes phosphatidylglycerophosphate (PGP). Sixth, phosphatidylglycerophosphatase and protein-tyrosine phosphatase dephosphorylates PGP to form phosphatidylglycerol (PG). Last, cardiolipin synthase catalyzes the synthesis of cardiolipin by transferring a phosphatidyl group from a second CDP-diacylglycerol to PG. It requires a divalent metal cation cofactor.

References:
PMID 16678169, PMID 21173190, PMID 22409430, PMID 18238778, PMID 16460752, PMID 24549054, PMID 7772607, PMID 14702039, PMID 17974005